KBase model GCF_000023125.1: Glycine, serine and threonine metabolism
Organism: Dyadobacter fermentans DSM 18053
21 reactions and 26 genes.
The model file names no subsystems; reactions are grouped by the subsystem or pathway that their identifiers have in BiGG, VMH, KEGG or MetaCyc, so a group may be only a fragment of its pathway.

reaction | equation | compartment | EC | gene rule | PMID
rxn00337_c0: ATP:L-aspartate 4-phosphotransferase | ATP + L-Aspartate ⇌ ADP + 4-Phospho-L-aspartate | cytosol | 2.7.2.4 | DFER_RS15605 and DFER_RS18990 | -
rxn01643_c0: L-Aspartate-4-semialdehyde:NADP+ oxidoreductase (phosphorylating) | NADPH + H+ + 4-Phospho-L-aspartate → NADP + Phosphate + L-Aspartate4-semialdehyde | cytosol | 1.2.1.11 | DFER_RS18520 | -
rxn01301_c0: L-Homoserine:NAD+ oxidoreductase | NAD + L-Homoserine ⇌ NADH + H+ + L-Aspartate4-semialdehyde | cytosol | 1.1.1.3 | DFER_RS15605 | -
rxn01302_c0: L-Homoserine:NADP+ oxidoreductase | NADP + L-Homoserine ⇌ NADPH + H+ + L-Aspartate4-semialdehyde | cytosol | 1.1.1.3 | DFER_RS15605 | -
rxn01102_c0: ATP:(R)-glycerate 3-phosphotransferase | ATP + Glycerate ⇌ ADP + H+ + 3-Phosphoglycerate | cytosol | 2.7.1.31 | DFER_RS25055 | -
rxn01101_c0: 3-Phospho-D-glycerate:NAD+ 2-oxidoreductase | NAD + 3-Phosphoglycerate ⇌ NADH + H+ + 3-Phosphonooxypyruvate | cytosol | 1.1.1.95 | DFER_RS02065 and DFER_RS15495 and DFER_RS23355 | -
rxn02914_c0: 3-Phosphoserine:2-oxoglutarate aminotransferase | 2-Oxoglutarate + phosphoserine ⇌ L-Glutamate + 3-Phosphonooxypyruvate | cytosol | 2.6.1.52 | DFER_RS23360 | -
rxn01300_c0: ATP:L-homoserine O-phosphotransferase | ATP + L-Homoserine ⇌ ADP + H+ + O-Phospho-L-homoserine | cytosol | 2.7.1.39 | DFER_RS15600 and DFER_RS01435 | -
rxn01069_c0: O-phospho-L-homoserine phosphate-lyase (adding water;L-threonine-forming) | H2O + O-Phospho-L-homoserine → Phosphate + L-Threonine | cytosol | 4.2.3.1, 4.2.99.2 | DFER_RS18915 | -
rxn00737_c0: L-threonine ammonia-lyase (2-oxobutanoate-forming) | L-Threonine → NH3 + 2-Oxobutyrate | cytosol | 4.3.1.19 | DFER_RS18240 | -
rxn01068_c0: L-Threonine:NAD+ oxidoreductase | NAD + L-Threonine ⇌ NADH + H+ + L-2-Amino-acetoacetate | cytosol | 1.1.1.103 | DFER_RS21955 | -
rxn00274_c0: Acetyl-CoA:glycine C-acetyltransferase | Acetyl-CoA + Glycine ⇌ CoA + L-2-Amino-acetoacetate | cytosol | 2.3.1.29 | DFER_RS16120 and DFER_RS21960 | -
rxn00420_c0: O-phospho-L-serine phosphohydrolase | H2O + phosphoserine → Phosphate + L-Serine | cytosol | 3.1.3.3 | DFER_RS08255 or DFER_RS23355 | -
rxn00165_c0: L-serine ammonia-lyase | L-Serine → NH3 + Pyruvate | cytosol | 4.2.1.13, 4.3.1.17, 4.3.1.19 | DFER_RS28730 | -
rxn00692_c0: 5,10-Methylenetetrahydrofolate:glycine hydroxymethyltransferase | H2O + Glycine + 5-10-Methylenetetrahydrofolate ⇌ L-Serine + Tetrahydrofolate | cytosol | 2.1.2.1 | DFER_RS18975 | -
rxn01964_c0: L-serine hydro-lyase [adding 1-C-(indol-3-yl)glycerol 3-phosphate; L-tryptophan and glyceraldehyde-3-phosphate-forming] | L-Serine + Indoleglycerol phosphate → H2O + L-Tryptophan + Glyceraldehyde3-phosphate | cytosol | 4.2.1.20 | DFER_RS18860 and DFER_RS18875 | -
rxn06600_c0: S-aminomethyldihydrolipoylprotein:(6S)-tetrahydrofolate aminomethyltransferase (ammonia-forming) | Tetrahydrofolate + S-Aminomethyldihydrolipoylprotein → NH3 + 5-10-Methylenetetrahydrofolate + Dihydrolipolprotein | cytosol | 2.1.2.10 | DFER_RS22255 and DFER_RS22655 | -
rxn06493_c0: dihydrolipoylprotein:NAD+ oxidoreductase | NAD + Dihydrolipolprotein ⇌ NADH + H+ + Lipoylprotein | cytosol | 1.8.1.4 | DFER_RS19870 or (DFER_RS22255 and DFER_RS20295) or DFER_RS22255 | -
rxn06377_c0: glycine:lipoylprotein oxidoreductase (decarboxylating and acceptor-aminomethylating) | Glycine + H+ + Lipoylprotein → CO2 + S-Aminomethyldihydrolipoylprotein | cytosol | 1.4.4.2 | DFER_RS20295 | -
rxn00742_c0: L-cystathionine cysteine-lyase (deaminating; 2-oxobutanoate-forming) | H2O + Cystathionine → NH3 + L-Cysteine + 2-Oxobutyrate | cytosol | 4.4.1.1 | DFER_RS19815 | -
rxn00166_c0: D-serine ammonia-lyase | D-Serine → NH3 + Pyruvate | cytosol | 4.3.1.18 | DFER_RS11725 | -